One subsystem of Microcystis_aeruginosa_PCC_9806_net_KBase_model (jackmeersman/ComputationalBiologyResearch), a genome-scale metabolic model of Microcystis aeruginosa PCC 9806: 5 reactions and 2 genes.
The model file names no subsystems; reactions are grouped by the subsystem or pathway that their identifiers have in BiGG, VMH, KEGG or MetaCyc, so a group may be only a fragment of its pathway.

1. 5-Hydroxykynurenamine decarboxy-lyase, EC 4.1.1.28
   CO2 + 5-Hydroxykynurenamine <-> H+ + 5-Hydroxykynurenine  (cytosol_0)
   Genes: kb|g.24953.CDS.3101

2. L-Tryptophan decarboxy-lyase, EC 4.1.1.105, 4.1.1.28
   L-Tryptophan + H+ -> CO2 + Tryptamine  (cytosol_0)
   Genes: kb|g.24953.CDS.3101

3. rxn03366, EC 1.2.1.-
   H2O + NADP + 5-(2'-Formylethyl)-4,6-dihydroxypicolinate <-> NADPH + 2 H+ + 5-(2'-Carboxyethyl)-4,6-dihydroxypicolinate  (cytosol_0)
   Genes: kb|g.24953.CDS.798

4. rxn03365, EC 1.2.1.-
   H2O + NAD + 5-(2'-Formylethyl)-4,6-dihydroxypicolinate <-> NADH + 2 H+ + 5-(2'-Carboxyethyl)-4,6-dihydroxypicolinate  (cytosol_0)
   Genes: kb|g.24953.CDS.798

5. 5-Hydroxy-L-tryptophan decarboxy-lyase, EC 4.1.1.28
   H+ + 5-Hydroxy-L-tryptophan <-> CO2 + Serotonin  (cytosol_0)
   Genes: kb|g.24953.CDS.3101

Subsystem: Tryptophan metabolism